One subsystem of Path2Models BMID000000142565, a genome-scale metabolic model of Stanieria cyanosphaera (strain ATCC 29371 / PCC 7437): 7 reactions and 6 genes.
The model assigns no subsystems; reactions are grouped by the KEGG pathway of their KEGG reaction, so a group may be only a fragment of its pathway. Arrows are two-way because the pipeline did not curate directions.

1. Hydrogen selenide:NADP+ oxidoreductase, EC 1.8.1.2, 1.8.1.9
   2 H(+) + 3 H2O + 3 NADP(+) + hydrogen selenide <-> 5 H(+) + selenous acid + 3 NADPH  (intracellular)
   Genes: Sta7437_0743 or Sta7437_4682

2. L-selenocysteine selenide-lyase (L-alanine-forming), EC 4.4.1.16
   H(+) + L-alanine zwitterion + an oxidized electron acceptor + hydrogen selenide <-> AH2 + L-selenocysteine zwitterion  (intracellular)
   Genes: Sta7437_1297

3. ATP:selenate adenylyltransferase, EC 2.7.7.4
   2 H(+) + selenic acid + ATP <-> 2 H(+) + diphosphate(3-) + adenosine 5'-phosphoselenate  (intracellular)
   Genes: Sta7437_2110

4. Selenomethionine:tRNAMet ligase (AMP-forming), EC 6.1.1.10
   diphosphate(3-) + AMP + Sem-tRNA(Met) <-> L-selenomethionine + ATP + tRNA(Met)  (intracellular)
   Genes: Sta7437_0056

5. 5-methyltetrahydropteroyltri-L-glutamate:L-selenohomocysteine Se-methyltransferase, EC 2.1.1.13, 2.1.1.14
   5 H(+) + L-selenomethionine + tetrahydropteroyltri-L-glutamate(4-) <-> 5 H(+) + selenohomocysteine + 5-methyltetrahydropteroyltri-L-glutamate(4-)  (intracellular)
   Genes: Sta7437_4357

6. Se-methyl-L-selenocysteine methaneselenol-lyase (deaminating; pyruvate-forming), EC 4.4.1.16
   H2O + Se-methyl-L-selenocysteine zwitterion <-> NH4(+) + pyruvate + methylselenol  (intracellular)
   Genes: Sta7437_1297

7. methaneselenol:NADP+ oxidoreductase, EC 1.8.1.9
   2 H2O + 2 NADP(+) + methylselenol <-> 2 H(+) + Methylselenic acid + 2 NADPH  (intracellular)
   Genes: Sta7437_0743 or Sta7437_4682

Genes: Sta7437_0743, Sta7437_4682, Sta7437_0056, Sta7437_1297, Sta7437_2110, Sta7437_4357

Subsystem: Selenocompound metabolism